Glycerolipid metabolism in Saccharomyces cerevisiae S288C (part 1 of 3)
Subsystem of Model Exported from COBRA Toolbox (hongzhonglu/yeast_GEM_multi_omics_analysis), a genome-scale metabolic model of Saccharomyces cerevisiae S288C. It holds 330 reactions and 29 genes.

1. alcohol dehydrogenase (glycerol, NADP)
   D-glyceraldehyde + H+ + NADPH → glycerol + NADP(+)  (cytoplasm)
   Genes: YPR1 or GRE3

2. glycerol kinase
   ATP + glycerol → ADP + glycerol 3-phosphate + H+  (cytoplasm)
   Genes: GUT1

3. glycerol-3-phosphatase
   glycerol 3-phosphate + H2O → glycerol + phosphate  (cytoplasm)
   Genes: GPP2 or GPP1

4. dihydroxyacetone kinase
   ATP + glycerone → ADP + dihydroxyacetone phosphate + H+  (cytoplasm)
   Genes: DAK2 or DAK1

5. glycerol-3-phosphate acyltransferase (16:0), ER membrane
   2 H+ + palmitoyl-CoA + glycerol 3-phosphate → CoA + 1-acyl-sn-glycerol 3-phosphate (16:0)  (cytoplasm)
   Genes: SCT1 or GPT2
   Note: model.S(1281,1000) curated (PR #222)

6. 1-acyl-sn-glycerol-3-phosphate acyltransferase (1-16:0, 2-16:1), ER membrane
   palmitoleoyl-CoA(4-) + 1-acyl-sn-glycerol 3-phosphate (16:0) → CoA + phosphatidate (1-16:0, 2-16:1)  (cytoplasm)
   Genes: ALE1

7. 1-acyl-sn-glycerol-3-phosphate acyltransferase (1-16:0, 2-18:1), ER membrane
   oleoyl-CoA + 1-acyl-sn-glycerol 3-phosphate (16:0) → CoA + phosphatidate (1-16:0, 2-18:1)  (cytoplasm)
   Genes: SLC1 or ALE1

8. glycerol-3-phosphate acyltransferase (16:1), ER membrane
   2 H+ + palmitoleoyl-CoA(4-) + glycerol 3-phosphate → CoA + 1-acyl-sn-glycerol 3-phosphate (16:1)  (cytoplasm)
   Genes: SCT1 or GPT2
   Note: model.S(1281,1001) curated (PR #222)

9. 1-acyl-sn-glycerol-3-phosphate acyltransferase (1-16:1, 2-16:1), ER membrane
   palmitoleoyl-CoA(4-) + 1-acyl-sn-glycerol 3-phosphate (16:1) → CoA + phosphatidate (1-16:1, 2-16:1)  (cytoplasm)
   Genes: ALE1

10. PA phosphatase (1-16:1, 2-16:1), ER membrane
   H2O + phosphatidate (1-16:1, 2-16:1) → 2 H+ + phosphate + diglyceride (1-16:1, 2-16:1)  (cytoplasm)
   Genes: PAH1
   Note: model.S(1281,1038) curated (PR #222)

11. diacylglycerol acyltransferase (1-16:1, 2-16:1, 3-16:0), ER membrane
   palmitoyl-CoA + diglyceride (1-16:1, 2-16:1) → CoA + triglyceride (1-16:1, 2-16:1, 3-16:0)  (cytoplasm)
   Genes: ARE1 or ARE2 or DGA1

12. diacylglycerol acyltransferase (1-16:1, 2-16:1, 3-16:1), ER membrane
   palmitoleoyl-CoA(4-) + diglyceride (1-16:1, 2-16:1) → CoA + triglyceride (1-16:1, 2-16:1, 3-16:1)  (cytoplasm)
   Genes: ARE1 or ARE2 or DGA1

13. PE (1-16:0, 2-16:1) diacylglycerol (1-16:1, 2-16:1) acyltransferase, ER membrane
   diglyceride (1-16:1, 2-16:1) + phosphatidylethanolamine (1-16:0, 2-16:1) ⇌ triglyceride (1-16:1, 2-16:1, 3-16:1) + 1-acylglycerophosphoethanolamine (16:0)  (cytoplasm)
   Genes: LRO1

14. PE (1-16:1, 2-16:1) diacylglycerol (1-16:1, 2-16:1) acyltransferase, ER membrane
   diglyceride (1-16:1, 2-16:1) + phosphatidylethanolamine (1-16:1, 2-16:1) ⇌ triglyceride (1-16:1, 2-16:1, 3-16:1) + 1-acylglycerophosphoethanolamine (16:1)  (cytoplasm)
   Genes: LRO1

15. PE (1-18:0, 2-16:1) diacylglycerol (1-16:1, 2-16:1) acyltransferase, ER membrane
   diglyceride (1-16:1, 2-16:1) + phosphatidylethanolamine (1-18:0, 2-16:1) ⇌ triglyceride (1-16:1, 2-16:1, 3-16:1) + 1-acylglycerophosphoethanolamine (18:0)  (cytoplasm)
   Genes: LRO1

16. PE (1-18:1, 2-16:1) diacylglycerol (1-16:1, 2-16:1) acyltransferase, ER membrane
   diglyceride (1-16:1, 2-16:1) + phosphatidylethanolamine (1-18:1, 2-16:1) ⇌ triglyceride (1-16:1, 2-16:1, 3-16:1) + 1-acylglycerophosphoethanolamine (18:1)  (cytoplasm)
   Genes: LRO1

17. PC (1-16:0, 2-16:1) diacylglycerol (1-16:1, 2-16:1) acyltransferase, ER membrane
   diglyceride (1-16:1, 2-16:1) + phosphatidylcholine (1-16:0, 2-16:1) ⇌ triglyceride (1-16:1, 2-16:1, 3-16:1) + 1-acylglycerophosphocholine (16:0)  (cytoplasm)
   Genes: LRO1

18. PC (1-16:1, 2-16:1) diacylglycerol (1-16:1, 2-16:1) acyltransferase, ER membrane
   diglyceride (1-16:1, 2-16:1) + phosphatidylcholine (1-16:1, 2-16:1) ⇌ triglyceride (1-16:1, 2-16:1, 3-16:1) + 1-acylglycerophosphocholine (16:1)  (cytoplasm)
   Genes: LRO1

19. PC (1-18:0, 2-16:1) diacylglycerol (1-16:1, 2-16:1) acyltransferase, ER membrane
   diglyceride (1-16:1, 2-16:1) + phosphatidylcholine (1-18:0, 2-16:1) ⇌ triglyceride (1-16:1, 2-16:1, 3-16:1) + 1-acylglycerophosphocholine (18:0)  (cytoplasm)
   Genes: LRO1

20. PC (1-18:1, 2-16:1) diacylglycerol (1-16:1, 2-16:1) acyltransferase, ER membrane
   diglyceride (1-16:1, 2-16:1) + phosphatidylcholine (1-18:1, 2-16:1) ⇌ triglyceride (1-16:1, 2-16:1, 3-16:1) + 1-acylglycerophosphocholine (18:1)  (cytoplasm)
   Genes: LRO1

21. PC (1-18:1, 2-16:1) diacylglycerol (1-16:0, 2-16:1) acyltransferase, ER membrane
   diglyceride (1-16:0, 2-16:1) + phosphatidylcholine (1-18:1, 2-16:1) ⇌ triglyceride (1-16:0, 2-16:1, 3-16:1) + 1-acylglycerophosphocholine (18:1)  (cytoplasm)
   Genes: LRO1

22. PE (1-16:0, 2-16:1) diacylglycerol (1-16:0, 2-16:1) acyltransferase, ER membrane
   diglyceride (1-16:0, 2-16:1) + phosphatidylethanolamine (1-16:0, 2-16:1) ⇌ triglyceride (1-16:0, 2-16:1, 3-16:1) + 1-acylglycerophosphoethanolamine (16:0)  (cytoplasm)
   Genes: LRO1

23. PE (1-16:1, 2-16:1) diacylglycerol (1-16:0, 2-16:1) acyltransferase, ER membrane
   diglyceride (1-16:0, 2-16:1) + phosphatidylethanolamine (1-16:1, 2-16:1) ⇌ triglyceride (1-16:0, 2-16:1, 3-16:1) + 1-acylglycerophosphoethanolamine (16:1)  (cytoplasm)
   Genes: LRO1

24. PE (1-18:0, 2-16:1) diacylglycerol (1-16:0, 2-16:1) acyltransferase, ER membrane
   diglyceride (1-16:0, 2-16:1) + phosphatidylethanolamine (1-18:0, 2-16:1) ⇌ triglyceride (1-16:0, 2-16:1, 3-16:1) + 1-acylglycerophosphoethanolamine (18:0)  (cytoplasm)
   Genes: LRO1

25. PE (1-18:1, 2-16:1) diacylglycerol (1-16:0, 2-16:1) acyltransferase, ER membrane
   diglyceride (1-16:0, 2-16:1) + phosphatidylethanolamine (1-18:1, 2-16:1) ⇌ triglyceride (1-16:0, 2-16:1, 3-16:1) + 1-acylglycerophosphoethanolamine (18:1)  (cytoplasm)
   Genes: LRO1

26. PC (1-16:0, 2-16:1) diacylglycerol (1-16:0, 2-16:1) acyltransferase, ER membrane
   diglyceride (1-16:0, 2-16:1) + phosphatidylcholine (1-16:0, 2-16:1) ⇌ triglyceride (1-16:0, 2-16:1, 3-16:1) + 1-acylglycerophosphocholine (16:0)  (cytoplasm)
   Genes: LRO1

27. PC (1-16:1, 2-16:1) diacylglycerol (1-16:0, 2-16:1) acyltransferase, ER membrane
   diglyceride (1-16:0, 2-16:1) + phosphatidylcholine (1-16:1, 2-16:1) ⇌ triglyceride (1-16:0, 2-16:1, 3-16:1) + 1-acylglycerophosphocholine (16:1)  (cytoplasm)
   Genes: LRO1

28. PC (1-18:0, 2-16:1) diacylglycerol (1-16:0, 2-16:1) acyltransferase, ER membrane
   diglyceride (1-16:0, 2-16:1) + phosphatidylcholine (1-18:0, 2-16:1) ⇌ triglyceride (1-16:0, 2-16:1, 3-16:1) + 1-acylglycerophosphocholine (18:0)  (cytoplasm)
   Genes: LRO1

29. PC (1-18:0, 2-18:1) diacylglycerol (1-16:0, 2-16:1) acyltransferase, ER membrane
   diglyceride (1-16:0, 2-16:1) + phosphatidylcholine (1-18:0, 2-18:1) ⇌ triglyceride (1-16:0, 2-16:1, 3-18:1) + 1-acylglycerophosphocholine (18:0)  (cytoplasm)
   Genes: LRO1

30. PE (1-16:0, 2-18:1) diacylglycerol (1-16:0, 2-16:1) acyltransferase, ER membrane
   diglyceride (1-16:0, 2-16:1) + phosphatidylethanolamine (1-16:0, 2-18:1) ⇌ triglyceride (1-16:0, 2-16:1, 3-18:1) + 1-acylglycerophosphoethanolamine (16:0)  (cytoplasm)
   Genes: LRO1

31. PE (1-16:1, 2-18:1) diacylglycerol (1-16:0, 2-16:1) acyltransferase, ER membrane
   diglyceride (1-16:0, 2-16:1) + phosphatidylethanolamine (1-16:1, 2-18:1) ⇌ triglyceride (1-16:0, 2-16:1, 3-18:1) + 1-acylglycerophosphoethanolamine (16:1)  (cytoplasm)
   Genes: LRO1

32. PE (1-18:0, 2-18:1) diacylglycerol (1-16:0, 2-16:1) acyltransferase, ER membrane
   diglyceride (1-16:0, 2-16:1) + phosphatidylethanolamine (1-18:0, 2-18:1) ⇌ triglyceride (1-16:0, 2-16:1, 3-18:1) + 1-acylglycerophosphoethanolamine (18:0)  (cytoplasm)
   Genes: LRO1

33. PE (1-18:1, 2-18:1) diacylglycerol (1-16:0, 2-16:1) acyltransferase, ER membrane
   diglyceride (1-16:0, 2-16:1) + phosphatidylethanolamine (1-18:1, 2-18:1) ⇌ triglyceride (1-16:0, 2-16:1, 3-18:1) + 1-acylglycerophosphoethanolamine (18:1)  (cytoplasm)
   Genes: LRO1

34. PC (1-16:0, 2-18:1) diacylglycerol (1-16:0, 2-16:1) acyltransferase, ER membrane
   diglyceride (1-16:0, 2-16:1) + phosphatidylcholine (1-16:0, 2-18:1) ⇌ triglyceride (1-16:0, 2-16:1, 3-18:1) + 1-acylglycerophosphocholine (16:0)  (cytoplasm)
   Genes: LRO1

35. PC (1-16:1, 2-18:1) diacylglycerol (1-16:0, 2-16:1) acyltransferase, ER membrane
   diglyceride (1-16:0, 2-16:1) + phosphatidylcholine (1-16:1, 2-18:1) ⇌ triglyceride (1-16:0, 2-16:1, 3-18:1) + 1-acylglycerophosphocholine (16:1)  (cytoplasm)
   Genes: LRO1

36. PC (1-18:1, 2-18:1) diacylglycerol (1-16:0, 2-16:1) acyltransferase, ER membrane
   diglyceride (1-16:0, 2-16:1) + phosphatidylcholine (1-18:1, 2-18:1) ⇌ triglyceride (1-16:0, 2-16:1, 3-18:1) + 1-acylglycerophosphocholine (18:1)  (cytoplasm)
   Genes: LRO1

37. PC (1-18:1, 2-18:1) diacylglycerol (1-16:1, 2-16:1) acyltransferase, ER membrane
   diglyceride (1-16:1, 2-16:1) + phosphatidylcholine (1-18:1, 2-18:1) ⇌ triglyceride (1-16:1, 2-16:1, 3-18:1) + 1-acylglycerophosphocholine (18:1)  (cytoplasm)
   Genes: LRO1

38. PE (1-16:0, 2-18:1) diacylglycerol (1-16:1, 2-16:1) acyltransferase, ER membrane
   diglyceride (1-16:1, 2-16:1) + phosphatidylethanolamine (1-16:0, 2-18:1) ⇌ triglyceride (1-16:1, 2-16:1, 3-18:1) + 1-acylglycerophosphoethanolamine (16:0)  (cytoplasm)
   Genes: LRO1

39. PE (1-16:1, 2-18:1) diacylglycerol (1-16:1, 2-16:1) acyltransferase, ER membrane
   diglyceride (1-16:1, 2-16:1) + phosphatidylethanolamine (1-16:1, 2-18:1) ⇌ triglyceride (1-16:1, 2-16:1, 3-18:1) + 1-acylglycerophosphoethanolamine (16:1)  (cytoplasm)
   Genes: LRO1

40. PE (1-18:0, 2-18:1) diacylglycerol (1-16:1, 2-16:1) acyltransferase, ER membrane
   diglyceride (1-16:1, 2-16:1) + phosphatidylethanolamine (1-18:0, 2-18:1) ⇌ triglyceride (1-16:1, 2-16:1, 3-18:1) + 1-acylglycerophosphoethanolamine (18:0)  (cytoplasm)
   Genes: LRO1

41. PE (1-18:1, 2-18:1) diacylglycerol (1-16:1, 2-16:1) acyltransferase, ER membrane
   diglyceride (1-16:1, 2-16:1) + phosphatidylethanolamine (1-18:1, 2-18:1) ⇌ triglyceride (1-16:1, 2-16:1, 3-18:1) + 1-acylglycerophosphoethanolamine (18:1)  (cytoplasm)
   Genes: LRO1

42. PC (1-16:0, 2-18:1) diacylglycerol (1-16:1, 2-16:1) acyltransferase, ER membrane
   diglyceride (1-16:1, 2-16:1) + phosphatidylcholine (1-16:0, 2-18:1) ⇌ triglyceride (1-16:1, 2-16:1, 3-18:1) + 1-acylglycerophosphocholine (16:0)  (cytoplasm)
   Genes: LRO1

43. PC (1-16:1, 2-18:1) diacylglycerol (1-16:1, 2-16:1) acyltransferase, ER membrane
   diglyceride (1-16:1, 2-16:1) + phosphatidylcholine (1-16:1, 2-18:1) ⇌ triglyceride (1-16:1, 2-16:1, 3-18:1) + 1-acylglycerophosphocholine (16:1)  (cytoplasm)
   Genes: LRO1

44. PC (1-18:0, 2-18:1) diacylglycerol (1-16:1, 2-16:1) acyltransferase, ER membrane
   diglyceride (1-16:1, 2-16:1) + phosphatidylcholine (1-18:0, 2-18:1) ⇌ triglyceride (1-16:1, 2-16:1, 3-18:1) + 1-acylglycerophosphocholine (18:0)  (cytoplasm)
   Genes: LRO1

45. PC (1-18:0, 2-16:1) diacylglycerol (1-18:0, 2-16:1) acyltransferase, ER membrane
   diglyceride (1-18:0, 2-16:1) + phosphatidylcholine (1-18:0, 2-16:1) ⇌ triglyceride (1-18:0, 2-16:1, 3-16:1) + 1-acylglycerophosphocholine (18:0)  (cytoplasm)
   Genes: LRO1

46. PE (1-16:0, 2-16:1) diacylglycerol (1-18:0, 2-16:1) acyltransferase, ER membrane
   diglyceride (1-18:0, 2-16:1) + phosphatidylethanolamine (1-16:0, 2-16:1) ⇌ triglyceride (1-18:0, 2-16:1, 3-16:1) + 1-acylglycerophosphoethanolamine (16:0)  (cytoplasm)
   Genes: LRO1

47. PE (1-16:1, 2-16:1) diacylglycerol (1-18:0, 2-16:1) acyltransferase, ER membrane
   diglyceride (1-18:0, 2-16:1) + phosphatidylethanolamine (1-16:1, 2-16:1) ⇌ triglyceride (1-18:0, 2-16:1, 3-16:1) + 1-acylglycerophosphoethanolamine (16:1)  (cytoplasm)
   Genes: LRO1

48. PE (1-18:0, 2-16:1) diacylglycerol (1-18:0, 2-16:1) acyltransferase, ER membrane
   diglyceride (1-18:0, 2-16:1) + phosphatidylethanolamine (1-18:0, 2-16:1) ⇌ triglyceride (1-18:0, 2-16:1, 3-16:1) + 1-acylglycerophosphoethanolamine (18:0)  (cytoplasm)
   Genes: LRO1

49. PE (1-18:1, 2-16:1) diacylglycerol (1-18:0, 2-16:1) acyltransferase, ER membrane
   diglyceride (1-18:0, 2-16:1) + phosphatidylethanolamine (1-18:1, 2-16:1) ⇌ triglyceride (1-18:0, 2-16:1, 3-16:1) + 1-acylglycerophosphoethanolamine (18:1)  (cytoplasm)
   Genes: LRO1

50. PC (1-16:0, 2-16:1) diacylglycerol (1-18:0, 2-16:1) acyltransferase, ER membrane
   diglyceride (1-18:0, 2-16:1) + phosphatidylcholine (1-16:0, 2-16:1) ⇌ triglyceride (1-18:0, 2-16:1, 3-16:1) + 1-acylglycerophosphocholine (16:0)  (cytoplasm)
   Genes: LRO1

51. PC (1-16:1, 2-16:1) diacylglycerol (1-18:0, 2-16:1) acyltransferase, ER membrane
   diglyceride (1-18:0, 2-16:1) + phosphatidylcholine (1-16:1, 2-16:1) ⇌ triglyceride (1-18:0, 2-16:1, 3-16:1) + 1-acylglycerophosphocholine (16:1)  (cytoplasm)
   Genes: LRO1

52. PC (1-18:1, 2-16:1) diacylglycerol (1-18:0, 2-16:1) acyltransferase, ER membrane
   diglyceride (1-18:0, 2-16:1) + phosphatidylcholine (1-18:1, 2-16:1) ⇌ triglyceride (1-18:0, 2-16:1, 3-16:1) + 1-acylglycerophosphocholine (18:1)  (cytoplasm)
   Genes: LRO1

53. PC (1-18:1, 2-18:1) diacylglycerol (1-18:0, 2-16:1) acyltransferase, ER membrane
   diglyceride (1-18:0, 2-16:1) + phosphatidylcholine (1-18:1, 2-18:1) ⇌ triglyceride (1-18:0, 2-16:1, 3-18:1) + 1-acylglycerophosphocholine (18:1)  (cytoplasm)
   Genes: LRO1

54. PE (1-16:0, 2-18:1) diacylglycerol (1-18:0, 2-16:1) acyltransferase, ER membrane
   diglyceride (1-18:0, 2-16:1) + phosphatidylethanolamine (1-16:0, 2-18:1) ⇌ triglyceride (1-18:0, 2-16:1, 3-18:1) + 1-acylglycerophosphoethanolamine (16:0)  (cytoplasm)
   Genes: LRO1

55. PE (1-16:1, 2-18:1) diacylglycerol (1-18:0, 2-16:1) acyltransferase, ER membrane
   diglyceride (1-18:0, 2-16:1) + phosphatidylethanolamine (1-16:1, 2-18:1) ⇌ triglyceride (1-18:0, 2-16:1, 3-18:1) + 1-acylglycerophosphoethanolamine (16:1)  (cytoplasm)
   Genes: LRO1

56. PE (1-18:0, 2-18:1) diacylglycerol (1-18:0, 2-16:1) acyltransferase, ER membrane
   diglyceride (1-18:0, 2-16:1) + phosphatidylethanolamine (1-18:0, 2-18:1) ⇌ triglyceride (1-18:0, 2-16:1, 3-18:1) + 1-acylglycerophosphoethanolamine (18:0)  (cytoplasm)
   Genes: LRO1

57. PE (1-18:1, 2-18:1) diacylglycerol (1-18:0, 2-16:1) acyltransferase, ER membrane
   diglyceride (1-18:0, 2-16:1) + phosphatidylethanolamine (1-18:1, 2-18:1) ⇌ triglyceride (1-18:0, 2-16:1, 3-18:1) + 1-acylglycerophosphoethanolamine (18:1)  (cytoplasm)
   Genes: LRO1

58. PC (1-16:0, 2-18:1) diacylglycerol (1-18:0, 2-16:1) acyltransferase, ER membrane
   diglyceride (1-18:0, 2-16:1) + phosphatidylcholine (1-16:0, 2-18:1) ⇌ triglyceride (1-18:0, 2-16:1, 3-18:1) + 1-acylglycerophosphocholine (16:0)  (cytoplasm)
   Genes: LRO1

59. PC (1-16:1, 2-18:1) diacylglycerol (1-18:0, 2-16:1) acyltransferase, ER membrane
   diglyceride (1-18:0, 2-16:1) + phosphatidylcholine (1-16:1, 2-18:1) ⇌ triglyceride (1-18:0, 2-16:1, 3-18:1) + 1-acylglycerophosphocholine (16:1)  (cytoplasm)
   Genes: LRO1

60. PC (1-18:0, 2-18:1) diacylglycerol (1-18:0, 2-16:1) acyltransferase, ER membrane
   diglyceride (1-18:0, 2-16:1) + phosphatidylcholine (1-18:0, 2-18:1) ⇌ triglyceride (1-18:0, 2-16:1, 3-18:1) + 1-acylglycerophosphocholine (18:0)  (cytoplasm)
   Genes: LRO1

61. PC (1-18:0, 2-16:1) diacylglycerol (1-18:1, 2-16:1) acyltransferase, ER membrane
   diglyceride (1-18:1, 2-16:1) + phosphatidylcholine (1-18:0, 2-16:1) ⇌ triglyceride (1-18:1, 2-16:1, 3-16:1) + 1-acylglycerophosphocholine (18:0)  (cytoplasm)
   Genes: LRO1

62. PE (1-16:0, 2-16:1) diacylglycerol (1-18:1, 2-16:1) acyltransferase, ER membrane
   diglyceride (1-18:1, 2-16:1) + phosphatidylethanolamine (1-16:0, 2-16:1) ⇌ triglyceride (1-18:1, 2-16:1, 3-16:1) + 1-acylglycerophosphoethanolamine (16:0)  (cytoplasm)
   Genes: LRO1

63. PE (1-16:1, 2-16:1) diacylglycerol (1-18:1, 2-16:1) acyltransferase, ER membrane
   diglyceride (1-18:1, 2-16:1) + phosphatidylethanolamine (1-16:1, 2-16:1) ⇌ triglyceride (1-18:1, 2-16:1, 3-16:1) + 1-acylglycerophosphoethanolamine (16:1)  (cytoplasm)
   Genes: LRO1

64. PE (1-18:0, 2-16:1) diacylglycerol (1-18:1, 2-16:1) acyltransferase, ER membrane
   diglyceride (1-18:1, 2-16:1) + phosphatidylethanolamine (1-18:0, 2-16:1) ⇌ triglyceride (1-18:1, 2-16:1, 3-16:1) + 1-acylglycerophosphoethanolamine (18:0)  (cytoplasm)
   Genes: LRO1

65. PE (1-18:1, 2-16:1) diacylglycerol (1-18:1, 2-16:1) acyltransferase, ER membrane
   diglyceride (1-18:1, 2-16:1) + phosphatidylethanolamine (1-18:1, 2-16:1) ⇌ triglyceride (1-18:1, 2-16:1, 3-16:1) + 1-acylglycerophosphoethanolamine (18:1)  (cytoplasm)
   Genes: LRO1

66. PC (1-16:0, 2-16:1) diacylglycerol (1-18:1, 2-16:1) acyltransferase, ER membrane
   diglyceride (1-18:1, 2-16:1) + phosphatidylcholine (1-16:0, 2-16:1) ⇌ triglyceride (1-18:1, 2-16:1, 3-16:1) + 1-acylglycerophosphocholine (16:0)  (cytoplasm)
   Genes: LRO1

67. PC (1-16:1, 2-16:1) diacylglycerol (1-18:1, 2-16:1) acyltransferase, ER membrane
   diglyceride (1-18:1, 2-16:1) + phosphatidylcholine (1-16:1, 2-16:1) ⇌ triglyceride (1-18:1, 2-16:1, 3-16:1) + 1-acylglycerophosphocholine (16:1)  (cytoplasm)
   Genes: LRO1

68. PC (1-18:1, 2-16:1) diacylglycerol (1-18:1, 2-16:1) acyltransferase, ER membrane
   diglyceride (1-18:1, 2-16:1) + phosphatidylcholine (1-18:1, 2-16:1) ⇌ triglyceride (1-18:1, 2-16:1, 3-16:1) + 1-acylglycerophosphocholine (18:1)  (cytoplasm)
   Genes: LRO1

69. PC (1-18:1, 2-18:1) diacylglycerol (1-18:1, 2-16:1) acyltransferase, ER membrane
   diglyceride (1-18:1, 2-16:1) + phosphatidylcholine (1-18:1, 2-18:1) ⇌ triglyceride (1-18:1, 2-16:1, 3-18:1) + 1-acylglycerophosphocholine (18:1)  (cytoplasm)
   Genes: LRO1

70. PE (1-16:0, 2-18:1) diacylglycerol (1-18:1, 2-16:1) acyltransferase, ER membrane
   diglyceride (1-18:1, 2-16:1) + phosphatidylethanolamine (1-16:0, 2-18:1) ⇌ triglyceride (1-18:1, 2-16:1, 3-18:1) + 1-acylglycerophosphoethanolamine (16:0)  (cytoplasm)
   Genes: LRO1

71. PE (1-16:1, 2-18:1) diacylglycerol (1-18:1, 2-16:1) acyltransferase, ER membrane
   diglyceride (1-18:1, 2-16:1) + phosphatidylethanolamine (1-16:1, 2-18:1) ⇌ triglyceride (1-18:1, 2-16:1, 3-18:1) + 1-acylglycerophosphoethanolamine (16:1)  (cytoplasm)
   Genes: LRO1

72. PE (1-18:0, 2-18:1) diacylglycerol (1-18:1, 2-16:1) acyltransferase, ER membrane
   diglyceride (1-18:1, 2-16:1) + phosphatidylethanolamine (1-18:0, 2-18:1) ⇌ triglyceride (1-18:1, 2-16:1, 3-18:1) + 1-acylglycerophosphoethanolamine (18:0)  (cytoplasm)
   Genes: LRO1

73. PE (1-18:1, 2-18:1) diacylglycerol (1-18:1, 2-16:1) acyltransferase, ER membrane
   diglyceride (1-18:1, 2-16:1) + phosphatidylethanolamine (1-18:1, 2-18:1) ⇌ triglyceride (1-18:1, 2-16:1, 3-18:1) + 1-acylglycerophosphoethanolamine (18:1)  (cytoplasm)
   Genes: LRO1

74. PC (1-16:0, 2-18:1) diacylglycerol (1-18:1, 2-16:1) acyltransferase, ER membrane
   diglyceride (1-18:1, 2-16:1) + phosphatidylcholine (1-16:0, 2-18:1) ⇌ triglyceride (1-18:1, 2-16:1, 3-18:1) + 1-acylglycerophosphocholine (16:0)  (cytoplasm)
   Genes: LRO1

75. PC (1-16:1, 2-18:1) diacylglycerol (1-18:1, 2-16:1) acyltransferase, ER membrane
   diglyceride (1-18:1, 2-16:1) + phosphatidylcholine (1-16:1, 2-18:1) ⇌ triglyceride (1-18:1, 2-16:1, 3-18:1) + 1-acylglycerophosphocholine (16:1)  (cytoplasm)
   Genes: LRO1

76. PC (1-18:0, 2-18:1) diacylglycerol (1-18:1, 2-16:1) acyltransferase, ER membrane
   diglyceride (1-18:1, 2-16:1) + phosphatidylcholine (1-18:0, 2-18:1) ⇌ triglyceride (1-18:1, 2-16:1, 3-18:1) + 1-acylglycerophosphocholine (18:0)  (cytoplasm)
   Genes: LRO1

77. PC (1-18:0, 2-16:1) diacylglycerol (1-16:0, 2-18:1) acyltransferase, ER membrane
   diglyceride (1-16:0, 2-18:1) + phosphatidylcholine (1-18:0, 2-16:1) ⇌ triglyceride (1-16:0, 2-18:1, 3-16:1) + 1-acylglycerophosphocholine (18:0)  (cytoplasm)
   Genes: LRO1

78. PE (1-16:0, 2-16:1) diacylglycerol (1-16:0, 2-18:1) acyltransferase, ER membrane
   diglyceride (1-16:0, 2-18:1) + phosphatidylethanolamine (1-16:0, 2-16:1) ⇌ triglyceride (1-16:0, 2-18:1, 3-16:1) + 1-acylglycerophosphoethanolamine (16:0)  (cytoplasm)
   Genes: LRO1

79. PE (1-16:1, 2-16:1) diacylglycerol (1-16:0, 2-18:1) acyltransferase, ER membrane
   diglyceride (1-16:0, 2-18:1) + phosphatidylethanolamine (1-16:1, 2-16:1) ⇌ triglyceride (1-16:0, 2-18:1, 3-16:1) + 1-acylglycerophosphoethanolamine (16:1)  (cytoplasm)
   Genes: LRO1

80. PE (1-18:0, 2-16:1) diacylglycerol (1-16:0, 2-18:1) acyltransferase, ER membrane
   diglyceride (1-16:0, 2-18:1) + phosphatidylethanolamine (1-18:0, 2-16:1) ⇌ triglyceride (1-16:0, 2-18:1, 3-16:1) + 1-acylglycerophosphoethanolamine (18:0)  (cytoplasm)
   Genes: LRO1

81. PE (1-18:1, 2-16:1) diacylglycerol (1-16:0, 2-18:1) acyltransferase, ER membrane
   diglyceride (1-16:0, 2-18:1) + phosphatidylethanolamine (1-18:1, 2-16:1) ⇌ triglyceride (1-16:0, 2-18:1, 3-16:1) + 1-acylglycerophosphoethanolamine (18:1)  (cytoplasm)
   Genes: LRO1

82. PC (1-16:0, 2-16:1) diacylglycerol (1-16:0, 2-18:1) acyltransferase, ER membrane
   diglyceride (1-16:0, 2-18:1) + phosphatidylcholine (1-16:0, 2-16:1) ⇌ triglyceride (1-16:0, 2-18:1, 3-16:1) + 1-acylglycerophosphocholine (16:0)  (cytoplasm)
   Genes: LRO1

83. PC (1-16:1, 2-16:1) diacylglycerol (1-16:0, 2-18:1) acyltransferase, ER membrane
   diglyceride (1-16:0, 2-18:1) + phosphatidylcholine (1-16:1, 2-16:1) ⇌ triglyceride (1-16:0, 2-18:1, 3-16:1) + 1-acylglycerophosphocholine (16:1)  (cytoplasm)
   Genes: LRO1

84. PC (1-18:1, 2-16:1) diacylglycerol (1-16:0, 2-18:1) acyltransferase, ER membrane
   diglyceride (1-16:0, 2-18:1) + phosphatidylcholine (1-18:1, 2-16:1) ⇌ triglyceride (1-16:0, 2-18:1, 3-16:1) + 1-acylglycerophosphocholine (18:1)  (cytoplasm)
   Genes: LRO1

85. PC (1-18:1, 2-18:1) diacylglycerol (1-16:0, 2-18:1) acyltransferase, ER membrane
   diglyceride (1-16:0, 2-18:1) + phosphatidylcholine (1-18:1, 2-18:1) ⇌ triglyceride (1-16:0, 2-18:1, 3-18:1) + 1-acylglycerophosphocholine (18:1)  (cytoplasm)
   Genes: LRO1

86. PE (1-16:0, 2-18:1) diacylglycerol (1-16:0, 2-18:1) acyltransferase, ER membrane
   diglyceride (1-16:0, 2-18:1) + phosphatidylethanolamine (1-16:0, 2-18:1) ⇌ triglyceride (1-16:0, 2-18:1, 3-18:1) + 1-acylglycerophosphoethanolamine (16:0)  (cytoplasm)
   Genes: LRO1

87. PE (1-16:1, 2-18:1) diacylglycerol (1-16:0, 2-18:1) acyltransferase, ER membrane
   diglyceride (1-16:0, 2-18:1) + phosphatidylethanolamine (1-16:1, 2-18:1) ⇌ triglyceride (1-16:0, 2-18:1, 3-18:1) + 1-acylglycerophosphoethanolamine (16:1)  (cytoplasm)
   Genes: LRO1

88. PE (1-18:0, 2-18:1) diacylglycerol (1-16:0, 2-18:1) acyltransferase, ER membrane
   diglyceride (1-16:0, 2-18:1) + phosphatidylethanolamine (1-18:0, 2-18:1) ⇌ triglyceride (1-16:0, 2-18:1, 3-18:1) + 1-acylglycerophosphoethanolamine (18:0)  (cytoplasm)
   Genes: LRO1

89. PE (1-18:1, 2-18:1) diacylglycerol (1-16:0, 2-18:1) acyltransferase, ER membrane
   diglyceride (1-16:0, 2-18:1) + phosphatidylethanolamine (1-18:1, 2-18:1) ⇌ triglyceride (1-16:0, 2-18:1, 3-18:1) + 1-acylglycerophosphoethanolamine (18:1)  (cytoplasm)
   Genes: LRO1

90. PC (1-16:0, 2-18:1) diacylglycerol (1-16:0, 2-18:1) acyltransferase, ER membrane
   diglyceride (1-16:0, 2-18:1) + phosphatidylcholine (1-16:0, 2-18:1) ⇌ triglyceride (1-16:0, 2-18:1, 3-18:1) + 1-acylglycerophosphocholine (16:0)  (cytoplasm)
   Genes: LRO1

91. PC (1-16:1, 2-18:1) diacylglycerol (1-16:0, 2-18:1) acyltransferase, ER membrane
   diglyceride (1-16:0, 2-18:1) + phosphatidylcholine (1-16:1, 2-18:1) ⇌ triglyceride (1-16:0, 2-18:1, 3-18:1) + 1-acylglycerophosphocholine (16:1)  (cytoplasm)
   Genes: LRO1

92. PC (1-18:0, 2-18:1) diacylglycerol (1-16:0, 2-18:1) acyltransferase, ER membrane
   diglyceride (1-16:0, 2-18:1) + phosphatidylcholine (1-18:0, 2-18:1) ⇌ triglyceride (1-16:0, 2-18:1, 3-18:1) + 1-acylglycerophosphocholine (18:0)  (cytoplasm)
   Genes: LRO1

93. PC (1-18:0, 2-16:1) diacylglycerol (1-16:1, 2-18:1) acyltransferase, ER membrane
   diglyceride (1-16:1, 2-18:1) + phosphatidylcholine (1-18:0, 2-16:1) ⇌ triglyceride (1-16:1, 2-18:1, 3-16:1) + 1-acylglycerophosphocholine (18:0)  (cytoplasm)
   Genes: LRO1

94. PE (1-16:0, 2-16:1) diacylglycerol (1-16:1, 2-18:1) acyltransferase, ER membrane
   diglyceride (1-16:1, 2-18:1) + phosphatidylethanolamine (1-16:0, 2-16:1) ⇌ triglyceride (1-16:1, 2-18:1, 3-16:1) + 1-acylglycerophosphoethanolamine (16:0)  (cytoplasm)
   Genes: LRO1

95. PE (1-16:1, 2-16:1) diacylglycerol (1-16:1, 2-18:1) acyltransferase, ER membrane
   diglyceride (1-16:1, 2-18:1) + phosphatidylethanolamine (1-16:1, 2-16:1) ⇌ triglyceride (1-16:1, 2-18:1, 3-16:1) + 1-acylglycerophosphoethanolamine (16:1)  (cytoplasm)
   Genes: LRO1

96. PE (1-18:0, 2-16:1) diacylglycerol (1-16:1, 2-18:1) acyltransferase, ER membrane
   diglyceride (1-16:1, 2-18:1) + phosphatidylethanolamine (1-18:0, 2-16:1) ⇌ triglyceride (1-16:1, 2-18:1, 3-16:1) + 1-acylglycerophosphoethanolamine (18:0)  (cytoplasm)
   Genes: LRO1

97. PE (1-18:1, 2-16:1) diacylglycerol (1-16:1, 2-18:1) acyltransferase, ER membrane
   diglyceride (1-16:1, 2-18:1) + phosphatidylethanolamine (1-18:1, 2-16:1) ⇌ triglyceride (1-16:1, 2-18:1, 3-16:1) + 1-acylglycerophosphoethanolamine (18:1)  (cytoplasm)
   Genes: LRO1

98. PC (1-16:0, 2-16:1) diacylglycerol (1-16:1, 2-18:1) acyltransferase, ER membrane
   diglyceride (1-16:1, 2-18:1) + phosphatidylcholine (1-16:0, 2-16:1) ⇌ triglyceride (1-16:1, 2-18:1, 3-16:1) + 1-acylglycerophosphocholine (16:0)  (cytoplasm)
   Genes: LRO1

99. PC (1-16:1, 2-16:1) diacylglycerol (1-16:1, 2-18:1) acyltransferase, ER membrane
   diglyceride (1-16:1, 2-18:1) + phosphatidylcholine (1-16:1, 2-16:1) ⇌ triglyceride (1-16:1, 2-18:1, 3-16:1) + 1-acylglycerophosphocholine (16:1)  (cytoplasm)
   Genes: LRO1

100. PC (1-18:1, 2-16:1) diacylglycerol (1-16:1, 2-18:1) acyltransferase, ER membrane
   diglyceride (1-16:1, 2-18:1) + phosphatidylcholine (1-18:1, 2-16:1) ⇌ triglyceride (1-16:1, 2-18:1, 3-16:1) + 1-acylglycerophosphocholine (18:1)  (cytoplasm)
   Genes: LRO1